Pyruvate metabolism in Lactobacillus delbrueckii subsp. lactis CRL581
Subsystem of Lactobacillus delbrueckii subsp. lactis CRL581 (Tjmoutinho/Lactobacillus), a genome-scale metabolic model of Lactobacillus delbrueckii subsp. lactis CRL581. It holds 8 reactions and 12 genes.
The model file names no subsystems; reactions are grouped by the subsystem or pathway that their identifiers have in BiGG, VMH, KEGG or MetaCyc, so a group may be only a fragment of its pathway.

reaction | equation | compartment | EC | gene rule | PMID
(R)-Lactate:ferricytochrome-c 2-oxidoreductase | 2 Cytochrome c3+ + D-Lactate <-> Pyruvate + 2 H+ + 2 Cytochrome c2+ | cytosol | 1.1.2.4 | 1269760_._3_._peg_._1411 or 1269760_._3_._peg_._435 or 1269760_._3_._peg_._694 or 1269760_._3_._peg_._853 | -
Pyruvate:oxygen 2-oxidoreductase (phosphorylating) | O2 + Phosphate + Pyruvate + H+ -> CO2 + H2O2 + Acetylphosphate | cytosol | 1.2.3.3 | 1269760_._3_._peg_._1828 or 1269760_._3_._peg_._514 | -
diphosphate:acetate phosphotransferase | PPi + Acetate <-> Phosphate + Acetylphosphate | cytosol | 2.7.2.12 | 1269760_._3_._peg_._1859 | -
ATP:pyruvate,water phosphotransferase | H2O + ATP + Pyruvate -> Phosphate + AMP + Phosphoenolpyruvate + 3 H+ | cytosol | 2.7.9.2 | 1269760_._3_._peg_._1830 | -
phosphate:oxaloacetate carboxy-lyase (adding phosphate;phosphoenolpyruvate-forming) | Phosphate + Oxaloacetate + H+ <-> H2O + CO2 + Phosphoenolpyruvate | cytosol | 4.1.1.31 | 1269760_._3_._peg_._64 | -
(R)-Lactate:NAD+ oxidoreductase | NAD + D-Lactate <-> NADH + Pyruvate + H+ | cytosol | 1.1.1.28 | (1269760_._3_._peg_._1411 or 1269760_._3_._peg_._435 or 1269760_._3_._peg_._694 or 1269760_._3_._peg_._853) or (1269760_._3_._peg_._1411 or 1269760_._3_._peg_._435 or 1269760_._3_._peg_._694 or 1269760_._3_._peg_._853) | -
(S)-Lactate:ferricytochrome-c 2-oxidoreductase | 2 Cytochrome c3+ + L-Lactate <-> Pyruvate + 2 H+ + 2 Cytochrome c2+ | cytosol | 1.1.2.3 | 1269760_._3_._peg_._419 or 1269760_._3_._peg_._441 | -
oxaloacetate carboxy-lyase (pyruvate-forming) | Oxaloacetate + H+ -> CO2 + Pyruvate | cytosol | 1.1.1.38, 1.1.1.40, 4.1.1.112 | 1269760_._3_._peg_._1423 | -

Genes: 1269760_._3_._peg_._1828, 1269760_._3_._peg_._514, 1269760_._3_._peg_._1411, 1269760_._3_._peg_._435, 1269760_._3_._peg_._694, 1269760_._3_._peg_._853, 1269760_._3_._peg_._1830, 1269760_._3_._peg_._64, 1269760_._3_._peg_._1423, 1269760_._3_._peg_._419, 1269760_._3_._peg_._441, 1269760_._3_._peg_._1859